One subsystem of 556261.0 (lanl/friendlyNets), a genome-scale metabolic model of Clostridium sp. D5: 4 reactions and 5 genes.
The model file names no subsystems; reactions are grouped by the subsystem or pathway that their identifiers have in BiGG, VMH, KEGG or MetaCyc, so a group may be only a fragment of its pathway.

1. (2-Aminoethyl)phosphonate:pyruvate aminotransferase, EC 2.6.1.37
   Ciliatine + Pyruvate <=> L-Alanine + Phosphonoacetaldehyde  (cytosol)
   Genes: EGB92454.1

2. 2-Phosphonoacetaldehyde phosphonohydrolase, EC 3.11.1.1
   Phosphonoacetaldehyde + H2O => Phosphate + H+ + Acetaldehyde  (cytosol)
   Genes: EGB92455.1

3. ATP:methylphosphonate 5-triphosphoribosyltransferase, EC 2.7.8.37
   (methyl)phosphonate + ATP => RPnTP + Adenine  (cytosol)
   Genes: EGB94695.1 or EGB94699.1

4. RXN0-6733, EC 3.6.1.63
   H2O + RPnTP => 1-O-(methylphosphinato)-5-O-phosphonato-alpha-D-ribofuranose + PPi + 2 H+  (cytosol)
   Genes: EGB94698.1

Subsystem: Phosphonate and phosphinate metabolism